Path2Models BMID000000142194: Cyanoamino acid metabolism
Organism: Methylophaga sp. (strain JAM1)
5 reactions and 3 genes.
The model assigns no subsystems; reactions are grouped by the KEGG pathway of their KEGG reaction, so a group may be only a fragment of its pathway. Arrows are two-way because the pipeline did not curate directions.

1. 5,10-Methylenetetrahydrofolate:glycine hydroxymethyltransferase (MNXR2619_i), EC 2.1.2.1
   (6R)-5,10-methylenetetrahydrofolate + H2O + glycine ⇌ L-serine + (6S)-5,6,7,8-tetrahydrofolate  (intracellular)
   Genes: Q7A_2278
   KEGG R00945

2. (5-Glutamyl)-peptide:amino-acid 5-glutamyltransferase (MNXR41383_i), EC 2.3.2.2
   H2O + gamma-Glutamyl-beta-cyanoalanine ⇌ H(+) + 3-cyano-L-alaninate + L-glutamate  (intracellular)
   Genes: Q7A_1232
   KEGG R03970

3. gamma-Glutamyl-beta-aminopropiononitrile amidohydrolase (MNXR59575_i), EC 2.3.2.2
   H2O + gamma-glutamyl-beta-aminopropiononitrile ⇌ β-aminopropionitrile + L-glutamate  (intracellular)
   Genes: Q7A_1232
   KEGG R03971

4. L-aspartate:ammonia ligase (AMP-forming) (MNXR844_i), EC 6.3.1.1, 6.3.5.4
   H(+) + diphosphate(3-) + AMP + L-asparagine zwitterion ⇌ NH4(+) + ATP + L-aspartate(1-)  (intracellular)
   Genes: Q7A_1426
   KEGG R00483

5. L-Asparagine amidohydrolase (MNXR842_i), EC 3.5.1.1, 3.5.1.38, 3.5.5.4
   NH4(+) + L-aspartate(1-) ⇌ L-asparagine zwitterion + H2O  (intracellular)
   Genes: Q7A_1426
   KEGG R00485

Genes: Q7A_2278, Q7A_1232, Q7A_1426